Pathway: Degradation of aromatic compounds - Staphylococcus epidermidis PM221
KEGG pathway sepp01220
Organism: Staphylococcus epidermidis PM221 (Prokaryotes > Bacteria > Bacilli > Staphylococcus)
Derived from the reference map by orthology, which does not show that the pathway is active here.
Class: Pathway map

[Reactions]
Catechol => 2-Hydroxymuconate semialdehyde. Catechol + Oxygen <=> 2-Hydroxymuconate semialdehyde (R00816, EC 1.13.11.2). Catalysed by catechol 2,3-dioxygenase: SEB_00848, SEB_02076.
2-Hydroxymuconate <=> gamma-Oxalocrotonate (R03966, EC 5.3.2.6). Catalysed by 4-oxalocrotonate tautomerase: SEB_01071.
2-Hydroxy-2,4-pentadienoate => 4-Hydroxy-2-oxopentanoate. 2-Hydroxy-2,4-pentadienoate + H2O <=> 4-Hydroxy-2-oxopentanoate (R02601, EC 4.2.1.80). Catalysed by 2-keto-4-pentenoate hydratase: SEB_02355.
Acetaldehyde => Acetyl-CoA. Acetaldehyde + CoA + NAD+ <=> Acetyl-CoA + NADH + H+ (R00228, EC 1.2.1.10). Catalysed by acetaldehyde dehydrogenase / alcohol dehydrogenase: Alcohol dehydrogenase (SEB_00423).
4-Methylcatechol => 2-Hydroxy-5-methyl-cis,cis-muconic semialdehyde. 4-Methylcatechol + Oxygen <=> 2-Hydroxy-5-methyl-cis,cis-muconic semialdehyde (R05295, EC 1.13.11.2). Catalysed by catechol 2,3-dioxygenase: SEB_00848, SEB_02076.
2-Hydroxy-5-methyl-cis,cis-muconate <=> 2-Oxo-5-methyl-cis-muconate (R05389, EC 5.3.2.6). Catalysed by 4-oxalocrotonate tautomerase: SEB_01071.
2,3-Dihydroxytoluene => 2-Hydroxy-6-keto-2,4-heptadienoate. 2,3-Dihydroxytoluene + Oxygen <=> 2-Hydroxy-6-keto-2,4-heptadienoate (R04089, EC 1.13.11.2). Catalysed by catechol 2,3-dioxygenase: SEB_00848, SEB_02076.
3-Vinylcatechol => 2-Hydroxy-6-oxoocta-2,4,7-trienoate. 3-Vinylcatechol + Oxygen <=> 2-Hydroxy-6-oxoocta-2,4,7-trienoate (R05404, EC 1.13.11.2). Catalysed by catechol 2,3-dioxygenase: SEB_00848, SEB_02076.
1-Hydroxymethylnaphthalene => 1-Naphthaldehyde. 1-Hydroxymethylnaphthalene + NAD+ <=> 1-Naphthaldehyde + NADH + H+ (R06917, EC 1.1.1.1). Catalysed by acetaldehyde dehydrogenase / alcohol dehydrogenase: Alcohol dehydrogenase; alcohol dehydrogenase, propanol-preferring: SEB_00297.
(2-Naphthyl)methanol => 2-Naphthaldehyde. (2-Naphthyl)methanol + NAD+ <=> 2-Naphthaldehyde + NADH + H+ (R06927, EC 1.1.1.1). Catalysed by acetaldehyde dehydrogenase / alcohol dehydrogenase: Alcohol dehydrogenase; alcohol dehydrogenase, propanol-preferring: SEB_00297.
